One subsystem of AGORA2 Corynebacterium variabile Mu292, a genome-scale metabolic model of Corynebacterium variabile Mu292, version 2.01: 21 reactions and 15 genes.

reaction | equation | compartment | EC | gene rule | PMID
4-amino-4-deoxychorismate synthase | chorismate + L-glutamine → 4-amino-4-deoxychorismate + L-glutamate | cytosol | 2.6.1.85 | (CVAR292_RS05095 or CVAR292_RS12200) or CVAR292_RS05095 or CVAR292_RS12200 | -
4-aminobenzoate synthase | 4-amino-4-deoxychorismate → 4-Aminobenzoate + proton + Pyruvate | cytosol | 4.1.3.38 | CVAR292_RS12080 | -
dihydropteroate synthase | 2-Amino-4-hydroxy-6-hydroxymethyl-7,8-dihydropteridine + 4-Aminobenzoate → Dihydropteroate + Water | cytosol | 2.5.1.15 | CVAR292_RS10750 | -
dihydrofolate synthase | ATP + Dihydropteroate + L-glutamate → ADP + 7,8-Dihydrofolate + proton + hydrogenphosphate | cytosol | 6.3.2.12 | CVAR292_RS04905 and CVAR292_RS04905 | -
dihydrofolate reductase | 7,8-Dihydrofolate + Nicotinamide adenine dinucleotide phosphate ⇌ Folate + Nicotinamide adenine dinucleotide phosphate - reduced | cytosol | 1.5.1.3 | CVAR292_RS14440 or CVAR292_RS08025 | -
Dihydrofolate Reductase | 7,8-Dihydrofolate + proton + Nicotinamide adenine dinucleotide phosphate - reduced ⇌ Nicotinamide adenine dinucleotide phosphate + 5,6,7,8-Tetrahydrofolate | cytosol | 1.5.1.3 | CVAR292_RS14440 or CVAR292_RS08025 | -
TetrahydrofolateL-glutamate gamma-ligase (ADP-forming) | ATP + L-glutamate + 5,6,7,8-Tetrahydrofolate → ADP + proton + hydrogenphosphate + Tetrahydrofolyl-[Glu](2) | cytosol | 6.3.2.17 | CVAR292_RS04905 and CVAR292_RS04905 | -
dihydropteroate synthase | 2-Amino-4-hydroxy-6-hydroxymethyl-7,8-dihydropteridine diphosphate + 4-Aminobenzoate → Dihydropteroate + Diphosphate | cytosol | 2.5.1.15 | CVAR292_RS10750 | -
Folylpolyglutamate Synthetase (10Fthf) | 10-Formyltetrahydrofolate + ATP + 4 L-glutamate → 10-formyltetrahydrofolate-[Glu](5) + ADP + 3 Water + proton + hydrogenphosphate | cytosol | 6.3.2.17 | CVAR292_RS04905 and CVAR292_RS04905 | -
alkaline phosphatase (Dihydroneopterin) | 7,8-dihydroneopterin 3-triphosphate(4-) + 3 Water → Dihydroneopterin + 2 proton + 3 hydrogenphosphate | cytosol | 3.1.3.1 | CVAR292_RS07525 | -
dihydroneopterin aldolase | Dihydroneopterin → 2-Amino-4-hydroxy-6-hydroxymethyl-7,8-dihydropteridine + glycolaldehyde | cytosol | 4.1.2.25 | CVAR292_RS10755 | -
2-amino-4-hydroxy-6-hydroxymethyldihydropteridine diphosphokinase | 2-Amino-4-hydroxy-6-hydroxymethyl-7,8-dihydropteridine + ATP → 2-Amino-4-hydroxy-6-hydroxymethyl-7,8-dihydropteridine diphosphate + AMP + proton | cytosol | 2.7.6.3 | CVAR292_RS10760 | -
5-Formethyltetrahydrofolate Cyclo-Ligase | 5-formyltetrahydrofolate(2-) + ATP → ADP + 5,10-Methenyltetrahydrofolate + hydrogenphosphate | cytosol | 6.3.3.2 | CVAR292_RS05985 | -
Methenyltetrahydrofolate Cyclohydrolase | Water + 5,10-Methenyltetrahydrofolate ⇌ 10-Formyltetrahydrofolate + proton | cytosol | 3.5.4.9 | CVAR292_RS00755 and CVAR292_RS00755 | -
formyltetrahydrofolate deformylase | 10-Formyltetrahydrofolate + Water → Formate + proton + 5,6,7,8-Tetrahydrofolate | cytosol | 3.5.1.10 | CVAR292_RS04765 | -
Methylenetetrahydrofolate Dehydrogenase (NADP) | 5,10-Methylenetetrahydrofolate + Nicotinamide adenine dinucleotide phosphate ⇌ 5,10-Methenyltetrahydrofolate + Nicotinamide adenine dinucleotide phosphate - reduced | cytosol | 1.5.1.5 | CVAR292_RS00755 and CVAR292_RS00755 | -
methylenetetrahydrofolate reductase NADPH2 | 5-Methyltetrahydrofolate + Nicotinamide adenine dinucleotide phosphate ⇌ 2 proton + 5,10-Methylenetetrahydrofolate + Nicotinamide adenine dinucleotide phosphate - reduced | cytosol | 1.5.1.20 | CVAR292_RS02880 | -
GTP 7, 8-8, 9-Dihydrolase | GTP + Water → Formamidopyrimidine nucleoside triphosphate | cytosol | 3.5.4.16 | CVAR292_RS10745 | -
Formamidopyrimidine Nucleoside Triphosphate 7, 8-8, 9-Dihydrolase | Formamidopyrimidine nucleoside triphosphate + Water → 2,5-Diaminopyrimidine nucleoside triphosphate + Formate + proton | cytosol | 3.5.4.16 | CVAR292_RS10745 | -
GTP 7, 8-8, 9-Dihydrolase | 2,5-Diaminopyrimidine nucleoside triphosphate → 2,5-Diamino-6-(5-triphosphoryl-3,4-trihydroxy-2-oxopentyl)- amino-4-oxopyrimidine | cytosol | 3.5.4.16 | CVAR292_RS10745 | -
2-Amino-4-Hydroxy-6- (Erythro-1, 2, 3-Trihydroxypropyl) Dihydropteridine Triphosphate 7, 8-8, 9-Dihydrolase | 7,8-dihydroneopterin 3-triphosphate(4-) + Water → 2,5-Diamino-6-(5-triphosphoryl-3,4-trihydroxy-2-oxopentyl)- amino-4-oxopyrimidine | cytosol | 3.5.4.16 | CVAR292_RS10745 | -

Genes: CVAR292_RS12080, CVAR292_RS05095, CVAR292_RS12200, CVAR292_RS07525, CVAR292_RS14440, CVAR292_RS08025, CVAR292_RS04905, CVAR292_RS10755, CVAR292_RS10750, CVAR292_RS05985, CVAR292_RS04765, CVAR292_RS10760, CVAR292_RS02880, CVAR292_RS00755, CVAR292_RS10745

Subsystem: Folate metabolism